CMP phosphorylation in an organism or community that the file does not name
Subsystem of filtered-Reactions.tbl (DriesClose/Validation-PaRMMoSaHN), a genome-scale metabolic model of an organism or community that the file does not name. It holds 12 reactions and 1 gene.

reaction | equation | compartment | EC | gene rule | PMID
ATP:2'-deoxy-5-hydroxymethylcytidine-5'-diphosphate phosphotransferase | ATP + 2'-Deoxy-5-hydroxymethylcytidine-5'-diphosphate <-> ADP + 2'-Deoxy-5-hydroxymethylcytidine-5'-triphosphate | cytosol | 2.7.4.6 | KMAKEL_14685 | -
ATP:UDP phosphotransferase | ATP + UDP <-> ADP + UTP | cytosol | 2.7.4.6 | KMAKEL_14685 | -
ATP:GDP phosphotransferase | ATP + GDP <-> ADP + GTP | cytosol | 2.7.4.6 | KMAKEL_14685 | -
ATP:nucleoside-diphosphate phosphotransferase | ATP + NDP <-> ADP + NTP | cytosol | 2.7.4.6 | KMAKEL_14685 | -
ATP:CDP phosphotransferase | ATP + CDP <-> ADP + CTP | cytosol | 2.7.4.6 | KMAKEL_14685 | -
ATP:IDP phosphotransferase | ATP + IDP <-> ADP + ITP | cytosol | 2.7.4.6 | KMAKEL_14685 | -
ATP:dADP phosphotransferase | ATP + dADP <-> ADP + dATP | cytosol | 2.7.4.6 | KMAKEL_14685 | -
ATP:dGDP phosphotransferase | ATP + dGDP <-> ADP + dGTP | cytosol | 2.7.4.6 | KMAKEL_14685 | -
ATP:dTDP phosphotransferase | ATP + dTDP <-> ADP + TTP | cytosol | 2.7.4.6 | KMAKEL_14685 | -
ATP:dCDP phosphotransferase | ATP + dCDP <-> ADP + dCTP | cytosol | 2.7.4.6 | KMAKEL_14685 | -
ATP:dUDP phosphotransferase | ATP + dUDP <-> ADP + dUTP | cytosol | 2.7.4.6 | KMAKEL_14685 | -
ATP:dIDP phosphotransferase | ATP + dIDP <-> ADP + dITP | cytosol | 2.7.4.6 | KMAKEL_14685 | -